# Folate transport and metabolism - Prochlorococcus marinus MIT 9215
KEGG pathway pmh04981
Organism: Prochlorococcus marinus MIT 9215 (Prokaryotes > Bacteria > Cyanobacteriota > Prochlorococcus)
Derived from the reference map by orthology, which does not show that the pathway is active here.
Class: Organismal Systems > Digestive system

[Genes]
  P9215_11881: 5-formyltetrahydrofolate cyclo-ligase [K01934; EC 6.3.3.2]
  glyA (P9215_02821): Serine hydroxymethyltransferase (SHMT) [K00600; EC 2.1.2.1]
  metH (P9215_10151): putative methionine synthase [K00548; EC 2.1.1.13]
